Exchange and demand reactions in Lactobacillus acidophilus
Subsystem of Lactobacillus acidophilus CIRM-BIA 445 (Tjmoutinho/Lactobacillus), a genome-scale metabolic model of Lactobacillus acidophilus. It holds 92 reactions.

Boundary reactions, extracellular, both ways: H+; L-methionine R-oxide; Pb; Glycine; L-alanylglycine; ala-L-Thr-L; ala-L-glu-L; Salicin; Cd2+; GLUM; D-Fructose; Glycerol-3-phosphate; H2O; Cu2+; D-Mannitol; Cys-Gly; NH3; L-Arginine; Ornithine; Maltose; Glycerol; Gly-Met; Phosphate; L-Methionine; Zn2+; ala-L-asp-L; Sucrose; Dulcose; Gly-Phe; D-Serine; L-Glutamate; GABA; L-Serine; D-Methionine; N-Acetyl-D-glucosamine; Gly-Cys; Ursin; XAN; Gly-Gln; Riboflavin; Amylotriose; Sorbitol; D-Alanine; Mg; D-Mannose; Thyminose; Gly-Tyr; fe3; Na+; Co2+; L-Methionine S-oxide; Hg2+; Ala-Leu; gly-asp-L; D-Glucose; TRHL; D-Ribose; HYXN; gly-pro-L; Maltohexaose; Gly-Leu; O2; gly-glu-L; Ala-Gln; Uracil; L-Glutamine; met-L-ala-L; gly-asn-L; K+; Ala-His; Thiamin; CELB; CO2; Heme; Spermidine; Menaquinone 7; Mn2+; Cl-; Folate; S-Ribosylhomocysteine; PAN; L-Lysine; Putrescine; L-Tryptophan; meso-2,6-Diaminopimelate; L-Isoleucine; Sulfate; L-Valine; ocdca; Ca2+; Nicotinamide ribonucleotide.

Boundary reactions, cytosol, both ways: Biomass.